AGORA2 Bacillus thuringiensis serovar monterrey BGSC 4AJ1: Purine synthesis
Organism: Bacillus thuringiensis serovar monterrey BGSC 4AJ1
11 reactions and 11 genes.

1. adenylsuccinate lyase, EC 4.3.2.2
   N6-(1,2-Dicarboxyethyl)-AMP ⇌ AMP + Fumarate  (cytosol)
   Genes: BTHUR0007_RS02050

2. adenylosuccinate lyase, EC 4.3.2.2
   (S)-2-[5-Amino-1-(5-phospho-D-ribosyl)imidazole-4-carboxamido]succinate ⇌ 5-Amino-1-(5-Phospho-D-ribosyl)imidazole-4-carboxamide + Fumarate  (cytosol)
   Genes: BTHUR0007_RS02050

3. Phosphoribosylaminoimidazolecarboxamide Formyltransferase, EC 2.1.2.3
   10-Formyltetrahydrofolate + 5-Amino-1-(5-Phospho-D-ribosyl)imidazole-4-carboxamide ⇌ 5-Formamido-1-(5-phospho-D-ribosyl)imidazole-4-carboxamide + 5,6,7,8-Tetrahydrofolate  (cytosol)
   Genes: 527022.3.110_12.peg

4. IMP Cyclohydrolase, EC 2.1.2.3, 3.5.4.10
   H2O + IMP ⇌ 5-Formamido-1-(5-phospho-D-ribosyl)imidazole-4-carboxamide  (cytosol)
   Genes: 527022.3.110_12.peg

5. Glutamine Phosphoribosyldiphosphate Amidotransferase, EC 2.4.2.14
   L-glutamine + H2O + 5-Phospho-alpha-D-ribose 1-diphosphate → L-glutamate + Diphosphate + 5-Phospho-beta-D-ribosylamine  (cytosol)
   Genes: 527022.3.113.peg

6. phosphoribosylglycinamide synthetase, EC 6.3.4.13
   ATP + Glycine + 5-Phospho-beta-D-ribosylamine → ADP + N1-(5-Phospho-D-ribosyl)glycinamide + H+ + phosphate  (cytosol)
   Genes: 527022.3.109.peg

7. phosphoribosylglycinamide formyltransferase, irreversible, EC 2.1.2.2
   10-Formyltetrahydrofolate + N1-(5-Phospho-D-ribosyl)glycinamide → N2-Formyl-N1-(5-phospho-D-ribosyl)glycinamide + H+ + 5,6,7,8-Tetrahydrofolate  (cytosol)
   Genes: 527022.3.111_3.peg

8. Phosphoribosylformylglycinamidine Synthase, EC 6.3.5.3
   ATP + N2-Formyl-N1-(5-phospho-D-ribosyl)glycinamide + L-glutamine + H2O → ADP + 2-(Formamido)-N1-(5-phospho-D-ribosyl)acetamidine + L-glutamate + H+ + phosphate  (cytosol)
   Genes: 527022.3.114_5.peg or 527022.3.115_6.peg or 527022.3.116_7.peg

9. phosphoribosylaminoimidazole synthase, EC 6.3.3.1
   ATP + 2-(Formamido)-N1-(5-phospho-D-ribosyl)acetamidine → ADP + 5-amino-1-(5-phospho-D-ribosyl)imidazole + 2 H+ + phosphate  (cytosol)
   Genes: 527022.3.112_8.peg

10. Phosphoribosylaminoimidazole carboxylase, EC 4.1.1.21
   5-amino-1-(5-phospho-D-ribosyl)imidazole + ATP + Bicarbonate → 5-amino-1-(5-phospho-D-ribosyl)imidazole-4-carboxylate + ADP + H+ + phosphate  (cytosol)
   Genes: 527022.3.119_9.peg

11. phosphoribosylaminoimidazolesuccinocarboxamide synthase, EC 6.3.2.6
   5-amino-1-(5-phospho-D-ribosyl)imidazole-4-carboxylate + L-aspartate + ATP → (S)-2-[5-Amino-1-(5-phospho-D-ribosyl)imidazole-4-carboxamido]succinate + ADP + H+ + phosphate  (cytosol)
   Genes: 527022.3.117_10.peg